mergedModel (LewisLabUCSD/celegans_reconciliation): Porphyrin and chlorophyll metabolism
Organism: Caenorhabditis elegans
4 reactions and 74 genes.

reaction | equation | compartment | EC | gene rule | PMID
RC00078: Fe(II):oxygen oxidoreductase | 4 H+ + O2 + 4 Fe2+ -> 2 H2O + 4 Fe3+ | cytosol | - | ftn-1 or ftn-2 | -
RC02389: UDP-glucuronate-bilirubin glucuronyltransferase | 2 UDP-D-glucuronate + Bilirubin -> 2 UDP + Bilirubin beta-diglucuronide | cytosol | - | C03A7.13 or C55H1.1 or F10D2.8 or F54C1.1 or H10D18.6 or ugt-67 or K04A8.10 or ugt-1 or ugt-10 or ugt-11 or ugt-12 or ugt-13 or ugt-14 or ugt-15 or ugt-16 or ugt-17 or ugt-18 or ugt-19 or ugt-2 or ugt-20 or ugt-21 or ugt-22 or ugt-23 or ugt-24 or ugt-25 or ugt-26 or ugt-27 or ugt-29 or ugt-3 or ugt-30 or ugt-31 or ugt-32 or ugt-33 or ugt-34 or ugt-35 or ugt-36 or ugt-37 or ugt-38 or ugt-39 or ugt-4 or ugt-40 or ugt-41 or ugt-42 or ugt-43 or ugt-44 or ugt-45 or ugt-46 or ugt-47 or ugt-48 or ugt-49 or ugt-5 or ugt-50 or ugt-51 or ugt-52 or ugt-53 or ugt-54 or ugt-55 or ugt-56 or ugt-58 or ugt-59 or ugt-6 or ugt-60 or ugt-61 or ugt-62 or ugt-63 or ugt-64 or ugt-65 or ugt-7 or ugt-8 or ugt-9 | -
RC05578: L-glutamate:tRNA(Glu) ligase (AMP-forming) | L-glutamate + ATP + tRNA (Glu) -> Diphosphate + AMP + L-Glutamyl-tRNA(Glu) | cytosol | - | ears-1 | -
RM05578: L-glutamate:tRNA(Glu) ligase (AMP-forming) | L-glutamate + ATP + tRNA (Glu) -> Diphosphate + AMP + L-Glutamyl-tRNA(Glu) | mitochondrion | - | ears-2 | -